GCA_023347275.1 (dienerlab/2026_strain_course): L-methionine degradation II
Organism: an organism or community that the file does not name
5 reactions and 4 genes.

reaction | equation | compartment | EC | gene rule | PMID
L-methionine methanethiol-lyase (deaminating;2-oxobutanoate-forming) | H2O + L-Methionine → NH3 + MTTL + 2-Oxobutyrate | cytosol | 4.4.1.11 | CP094468_1_443 or CP094468_1_663 | -
Selenomethionine methanethiol-lyase (deaminating) | H2O + Selenomethionine ⇌ NH3 + 2-Oxobutyrate + Methaneselenol | cytosol | 4.4.1.1, 4.4.1.28 | CP094468_1_2481 or CP094468_1_345 or CP094468_1_443 or CP094468_1_663 | -
L-methionine methanethiol-lyase | L-Methionine ⇌ MTTL + 2-Aminobut-2-enoate | cytosol | 4.4.1.11 | CP094468_1_443 or CP094468_1_663 | -
2-Aminobut-2-enoate aminohydrolase (spontaneous) | H2O + 2-Aminobut-2-enoate → NH3 + 2-Oxobutyrate | cytosol | 4.4.1.1, 4.4.1.28 | CP094468_1_2481 or CP094468_1_345 or CP094468_1_443 or CP094468_1_663 | -
2-iminopropanoate deaminase | H2O + 2-iminiopropanoate → Pyruvate + NH3 | cytosol | 3.5.99.10 | - | -

Genes: CP094468_1_443, CP094468_1_663, CP094468_1_2481, CP094468_1_345